One subsystem of Path2Models BMID000000140235, a genome-scale metabolic model of Bdellovibrio bacteriovorus (strain ATCC 15356 / DSM 50701 / NCIB 9529 / HD100): 20 reactions and 14 genes.
The model assigns no subsystems; reactions are grouped by the KEGG pathway of their KEGG reaction, so a group may be only a fragment of its pathway. Arrows are two-way because the pipeline did not curate directions.

1. 4-(2-carboxyphenyl)-4-oxobutanoyl-CoA dehydratase (cyclizing), EC 4.1.3.36
   H2O + 1,4-dihydroxy-2-naphthoyl-CoA(4-) <-> H(+) + 4-(2'-carboxyphenyl)-4-oxobutyryl-CoA  (intracellular)
   Genes: BD_RS15975
   KEGG R07263

2. O-Succinylbenzoate:CoA ligase (AMP-forming), EC 6.2.1.26
   diphosphate(3-) + AMP + 4-(2'-carboxyphenyl)-4-oxobutyryl-CoA <-> CoA + 2-succinatobenzoate + ATP  (intracellular)
   Genes: BD_RS02505
   KEGG R04030

3. (1R,6R)-6-hydroxy-2-succinylcyclohexa-2,4-diene-1-carboxylate hydrolyase (2-succinylbenzoate-forming), EC 4.2.1.113
   2-succinatobenzoate + H2O <-> (1R,6R)-2-(3-carboxylatopropanoyl)-6-hydroxycyclohexa-2,4-diene-1-carboxylate  (intracellular)
   Genes: menC
   KEGG R04031

4. 2-succinyl-6-hydroxy-2,4-cyclohexadiene-1-carboxylate synthase, EC 4.2.99.20
   (1R,6R)-2-(3-carboxylatopropanoyl)-6-hydroxycyclohexa-2,4-diene-1-carboxylate + pyruvate <-> 2-succinyl-5-enolpyruvyl-6-hydroxy-3-cyclohexene-1-carboxylate  (intracellular)
   Genes: BD_RS15925
   KEGG R08166

5. 2-succinyl-5-enolpyruvyl-6-hydroxy-3-cyclohexene-1-carboxylate synthase, EC 2.2.1.9
   H(+) + 2-oxoglutarate + isochorismate(2-) <-> CO(2) + 2-succinyl-5-enolpyruvyl-6-hydroxy-3-cyclohexene-1-carboxylate  (intracellular)
   Genes: menD
   KEGG R08165

6. 4-Hydroxyphenylpyruvate:oxygen oxidoreductase (hydroxylating,decarboxylating), EC 1.13.11.27
   CO(2) + homogentisate <-> 3-(4-hydroxyphenyl)pyruvate + dioxygen  (intracellular)
   Genes: hppD
   KEGG R02521

7. L-tyrosine:2-oxoglutarate aminotransferase, EC 2.6.1.1, 2.6.1.5, 2.6.1.57, 2.6.1.9
   2-oxoglutarate + L-tyrosine zwitterion <-> 3-(4-hydroxyphenyl)pyruvate + L-glutamate  (intracellular)
   Genes: BD_RS02845 or hisC
   KEGG R00734

8. 2-polyprenylphenol,NADPH:oxygen oxidoreductase (6-hydroxylating)
   H2O + NADP(+) + 2-Polyprenyl-6-hydroxyphenol <-> H(+) + dioxygen + 2-Polyprenylphenol + NADPH  (intracellular)
   Genes: BD_RS01950
   KEGG R08768

9. R04987, EC 1.14.13.-
   3-(all-trans-octaprenyl)benzene-1,2-diol + H2O + NADP(+) <-> H(+) + 2-octaprenylphenol + dioxygen + NADPH  (intracellular)
   Genes: BD_RS01950
   KEGG R04987

10. all-trans-polyprenyl diphosphate:1,4-dihydroxy-2-naphthoate polyprenyltransferase, EC 2.5.1.74
   1,4-dihydroxy-2-naphthoate + all-trans-Octaprenyl diphosphate <-> diphosphate(3-) + CO(2) + 2-Demethylmenaquinone  (intracellular)
   Genes: menA or BD_RS02545
   KEGG R05617

11. S-adenosyl-L-methione:demethylmenaquinone methyltransferase, EC 2.1.1.163
   H(+) + S-adenosyl-L-homocysteine + Menaquinone <-> S-adenosyl-L-methionine + 2-Demethylmenaquinone  (intracellular)
   Genes: ubiE
   KEGG R04993

12. S-adenosyl-L-methionine:3-polyprenylcatechol 1-O-methyltransferase, EC 2.1.1.222
   H(+) + S-adenosyl-L-homocysteine + 2-Polyprenyl-6-methoxyphenol <-> S-adenosyl-L-methionine + 2-Polyprenyl-6-hydroxyphenol  (intracellular)
   Genes: ubiG
   KEGG R08769

13. S-adenosyl-L-methionine:3-(all-trans-octaprenyl)benzene-1,2-diol 2-O-methyltransferase, EC 2.1.1.222, 2.1.1.64
   H(+) + 2-methoxy-6-(all-trans-octaprenyl)phenol + S-adenosyl-L-homocysteine <-> S-adenosyl-L-methionine + 3-(all-trans-octaprenyl)benzene-1,2-diol  (intracellular)
   Genes: ubiG
   KEGG R04988

14. R08781, EC 2.1.1.114, 2.1.1.64
   S-adenosyl-L-homocysteine + Ubiquinone <-> S-adenosyl-L-methionine + 2-Polyprenyl-3-methyl-5-hydroxy-6-methoxy-1,4-benzoquinone  (intracellular)
   Genes: ubiG
   KEGG R08781

15. R05614, EC 2.1.1.64
   H(+) + S-adenosyl-L-homocysteine + Ubiquinone-8 <-> S-adenosyl-L-methionine + 5-hydroxy-6-methoxy-3-methyl-2-octaprenyl-1,4-benzoquinone  (intracellular)
   Genes: ubiG
   KEGG R05614

16. R06859, EC 2.1.1.163
   H(+) + Phylloquinone + S-adenosyl-L-homocysteine <-> S-adenosyl-L-methionine + demethylphylloquinone  (intracellular)
   Genes: ubiE
   KEGG R06859

17. R06858, EC 2.5.1.-
   1,4-dihydroxy-2-naphthoate + Phytyl diphosphate <-> diphosphate(3-) + CO(2) + demethylphylloquinone  (intracellular)
   Genes: menA or BD_RS02545
   KEGG R06858

18. R08774, EC 2.1.1.201
   S-adenosyl-L-homocysteine + 2-Polyprenyl-3-methyl-6-methoxy-1,4-benzoquinone <-> S-adenosyl-L-methionine + 2-Polyprenyl-6-methoxy-1,4-benzoquinone  (intracellular)
   Genes: ubiE
   KEGG R08774

19. methyltransferase, EC 2.1.1.163, 2.1.1.201
   H(+) + S-adenosyl-L-homocysteine + 2-Octaprenyl-3-methyl-6-methoxy-1,4-benzoquinone <-> S-adenosyl-L-methionine + 6-methoxy-2-octaprenyl-1,4-benzoquinone  (intracellular)
   Genes: ubiE
   KEGG R04990

20. chorismate hydroxymutase, EC 5.4.4.2, 5.4.99.6
   chorismate(2-) <-> isochorismate(2-)  (intracellular)
   Genes: BD_RS15935
   KEGG R01717

Subsystem: Ubiquinone and other terpenoid-quinone biosynthesis